Cardiolipin Biosynthesis CL(i-12:0/17:0/20:0/23:0) (SMP0224690)

Organism: Homo sapiens
Category: Metabolite Pathway / Metabolic

Summary
Cardiolipin (CL) is an important component of the inner mitochondrial membrane where it constitutes about 20% of the total lipid composition. It is essential for the optimal function of numerous enzymes that are involved in mitochondrial energy metabolism (Wikipedia). Cardiolipin biosynthesis occurs mainly in the mitochondria, but there also exists an alternative synthesis route for CDP-diacylglycerol that takes place in the endoplasmic reticulum. This second route may supplement this pathway. All membrane-localized enzymes are coloured dark green in the image. First, dihydroxyacetone phosphate (or glycerone phosphate) from glycolysis is used by the cytosolic enzyme glycerol-3-phosphate dehydrogenase [NAD(+)] to synthesize sn-glycerol 3-phosphate. Second, the mitochondrial outer membrane enzyme glycerol-3-phosphate acyltransferase esterifies an acyl-group to the sn-1 position of sn-glycerol 3-phosphate to form 1-acyl-sn-glycerol 3-phosphate (lysophosphatidic acid or LPA). Third, the enzyme 1-acyl-sn-glycerol-3-phosphate acyltransferase converts LPA into phosphatidic acid (PA or 1,2-diacyl-sn-glycerol 3-phosphate) by esterifying an acyl-group to the sn-2 position of the glycerol backbone. PA is then transferred to the inner mitochondrial membrane to continue cardiolipin synthesis. Fourth, magnesium-dependent phosphatidate cytidylyltransferase catalyzes the conversion of PA into CDP-diacylglycerol. Fifth, CDP-diacylglycerol--glycerol-3-phosphate 3-phosphatidyltransferase synthesizes phosphatidylglycerophosphate (PGP). Sixth, phosphatidylglycerophosphatase and protein-tyrosine phosphatase dephosphorylates PGP to form phosphatidylglycerol (PG). Last, cardiolipin synthase catalyzes the synthesis of cardiolipin by transferring a phosphatidyl group from a second CDP-diacylglycerol to PG. It requires a divalent metal cation cofactor.

References
PMID 16678169, PMID 21173190, PMID 22409430, PMID 18238778, PMID 16460752, PMID 24549054, PMID 7772607, PMID 14702039, PMID 17974005